# Cardiolipin Biosynthesis CL(12:0/i-14:0/a-15:0/i-20:0) (SMP0193702)

Organism: Homo sapiens
Category: Metabolite Pathway / Metabolic

## Description
Cardiolipin (CL) is an important component of the inner mitochondrial membrane where it constitutes about 20% of the total lipid composition. It is essential for the optimal function of numerous enzymes that are involved in mitochondrial energy metabolism (Wikipedia). Cardiolipin biosynthesis occurs mainly in the mitochondria, but there also exists an alternative synthesis route for CDP-diacylglycerol that takes place in the endoplasmic reticulum. This second route may supplement this pathway. All membrane-localized enzymes are coloured dark green in the image. First, dihydroxyacetone phosphate (or glycerone phosphate) from glycolysis is used by the cytosolic enzyme glycerol-3-phosphate dehydrogenase [NAD(+)] to synthesize sn-glycerol 3-phosphate. Second, the mitochondrial outer membrane enzyme glycerol-3-phosphate acyltransferase esterifies an acyl-group to the sn-1 position of sn-glycerol 3-phosphate to form 1-acyl-sn-glycerol 3-phosphate (lysophosphatidic acid or LPA). Third, the enzyme 1-acyl-sn-glycerol-3-phosphate acyltransferase converts LPA into phosphatidic acid (PA or 1,2-diacyl-sn-glycerol 3-phosphate) by esterifying an acyl-group to the sn-2 position of the glycerol backbone. PA is then transferred to the inner mitochondrial membrane to continue cardiolipin synthesis. Fourth, magnesium-dependent phosphatidate cytidylyltransferase catalyzes the conversion of PA into CDP-diacylglycerol. Fifth, CDP-diacylglycerol--glycerol-3-phosphate 3-phosphatidyltransferase synthesizes phosphatidylglycerophosphate (PGP). Sixth, phosphatidylglycerophosphatase and protein-tyrosine phosphatase dephosphorylates PGP to form phosphatidylglycerol (PG). Last, cardiolipin synthase catalyzes the synthesis of cardiolipin by transferring a phosphatidyl group from a second CDP-diacylglycerol to PG. It requires a divalent metal cation cofactor.

## Reactions among these elements
1. Dihydroxyacetone phosphate + NADH => Glycerol 3-phosphate + NAD; catalyst: Glycerol-3-phosphate dehydrogenase [NAD(+)], cytoplasmic (GPD1)
2. Lauroyl-CoA + Glycerol 3-phosphate => Coenzyme A + LysoPA(12:0/0:0); catalyst: Glycerol-3-phosphate acyltransferase (GPAM), glycerol-3-phosphate acyltransferase

## Proteins
Glycerol-3-phosphate dehydrogenase [NAD(+)], cytoplasmic (GPD1, P21695); 1-Acyl-sn-glycerol-3-phosphate acyltransferase epsilon (AGPAT5, Q9NUQ2); Phosphatidate cytidylyltransferase 2 (CDS2, O95674); CDP-diacylglycerol--glycerol-3-phosphate 3-phosphatidyltransferase, mitochondrial (PGS1, Q32NB8); Phosphatidylglycerophosphatase and protein-tyrosine phosphatase 1 (PTPMT1, Q8WUK0); Cardiolipin synthase (CRLS1, Q9UJA2); Glycerol-3-phosphate acyltransferase

## Genes in the diagram
GPAM

## Metabolites
CDP-DG(a-15:0/i-20:0); Coenzyme A; Cytidine monophosphate; Cytidine triphosphate; Dihydroxyacetone phosphate; Glycerol 3-phosphate; Hydrogen Ion; Isotetradecanoyl-CoA; Lauroyl-CoA; LysoPA(12:0/0:0); NAD; NADH; PG(16:0/16:0); Phosphate; Pyrophosphate; Water

## References
PMID 16678169, PMID 21173190, PMID 22409430, PMID 16460752, PMID 24549054, PMID 7772607, PMID 14702039, PMID 17974005